NAD metabolism in Anaerococcus lactolyticus S7 1 13
Subsystem of AGORA2 Anaerococcus lactolyticus S7 1 13, a genome-scale metabolic model of Anaerococcus lactolyticus S7 1 13, version 2.01. It holds 10 reactions and 7 genes.

reaction | equation | compartment | EC | gene rule | PMID
NADK: NAD Kinase | ATP + NAD+ -> ADP + H+ + NADP+ | cytosol | 2.7.1.23 | HMPREF1630_RS08600 | -
NADK2: NAD kinase (dTTP) | dTTP + NAD+ -> dTDP + H+ + NADP+ | cytosol | 2.7.1.23 | HMPREF1630_RS08600 | -
PNP: Purine-Nucleoside Phosphorylase | phosphate + N-Ribosylnicotinamide <-> H+ + Nicotinamide + alpha-D-Ribose 1-phosphate | cytosol | 2.4.2.-, 2.4.2.1 | HMPREF1630_RS05210 or HMPREF1630_RS04660 | -
NNAM: nicotinamidase | H2O + Nicotinamide -> Nicotinate + Ammonium | cytosol | 3.5.1.19 | HMPREF1630_RS02810 | -
NAPRT: NAPRTase | H+ + Nicotinate + 5-Phospho-alpha-D-ribose 1-diphosphate -> Nicotinate D-ribonucleotide + Diphosphate | cytosol | 2.4.2.11 | HMPREF1630_RS06080 | -
NNATr: Nicotinate-Nucleotide Adenylyltransferase | ATP + H+ + Nicotinate D-ribonucleotide -> Deamino-NAD+ + Diphosphate | cytosol | 2.7.7.1, 2.7.7.18 | HMPREF1630_RS08865 | -
NADS1: NAD synthase (nh3) | ATP + Deamino-NAD+ + Ammonium -> AMP + H+ + NAD+ + Diphosphate | cytosol | 6.3.1.5, 6.3.5.1 | HMPREF1630_RS07535 | -
NADS2: NAD Synthase (Glutamine-Hydrolysing) | ATP + Deamino-NAD+ + L-glutamine + H2O -> AMP + L-glutamate + H+ + NAD+ + Diphosphate | cytosol | 6.3.5.1 | HMPREF1630_RS07535 | -
NNDMBRT: Nicotinate-nucleotide dimethylbenzimidazole phosphoribosyltransferase | 5,6-Dimethylbenzimidazole + Nicotinate D-ribonucleotide -> N1-(5-Phospho-alpha-D-ribosyl)-5,6-dimethylbenzimidazole + H+ + Nicotinate | cytosol | 2.4.2.21 | - | -
NP1_r: nucleotide phosphatase | H+ + Nicotinate + alpha-D-Ribose 1-phosphate <-> Nicotinate D-ribonucleoside + phosphate | cytosol | 2.4.2.1 | HMPREF1630_RS05210 or HMPREF1630_RS04660 | -